2702.166 (emmamglass/bacterialvaginosis_interactions): Alanine, aspartate and glutamate metabolism
Organism: Gardnerella vaginalis
9 reactions and 13 genes.
The model file names no subsystems; reactions are grouped by the subsystem or pathway that their identifiers have in BiGG, VMH, KEGG or MetaCyc, so a group may be only a fragment of its pathway.
Gene identifiers with a prefix, such as gvg:HMPREF0421_20588, appear to be sequence matches in KEGG and can belong to other species.

- Citrulline + ATP + L-Aspartate => PPi + AMP + 2 H+ + L-Argininosuccinate in the cytosol. ARGSS (EC 6.3.4.5), encoded by gvg:HMPREF0421_20588.
- L-Argininosuccinate <=> L-Arginine + Fumarate in the cytosol. 2-(Nomega-L-arginino)succinate arginine-lyase (fumarate-forming) (EC 4.3.2.1), encoded by gvg:HMPREF0421_20589.
- H2O + L-Glutamine => NH3 + L-Glutamate in the cytosol. GLUN (EC 3.5.1.2, 3.5.1.38, 6.3.5.4), encoded by haxi:HAALTHF_04080n or gvg:HMPREF0421_20757 or gvg:HMPREF0421_20758.
- ATP + NH3 + L-Glutamate => ADP + Phosphate + L-Glutamine + H+ in the cytosol. Glutamate-Ammonia Ligase (EC 6.3.1.2), encoded by gvg:HMPREF0421_20432 or gva:HMPREF0424_1112.
- NADP + 2 L-Glutamate <=> NADPH + 2-Oxoglutarate + L-Glutamine + H+ in the cytosol. GOGAT (EC 1.4.1.13), encoded by tle:Tlet_0421 or dps:DP0632.
- H2O + NADP + L-Glutamate <=> NADPH + NH3 + 2-Oxoglutarate + H+ in the cytosol. Glutamate Dehydrogenase 2 (EC 1.4.1.3, 1.4.1.4), encoded by tle:Tlet_0421 or dps:DP0632.
- 2-Oxoglutarate + L-Alanine <=> Pyruvate + L-Glutamate in the cytosol. ALT (EC 2.6.1.2), encoded by gvg:HMPREF0421_20226 or gvg:HMPREF0421_20798.
- L-Glutamine + D-fructose-6-phosphate <=> L-Glutamate + D-Glucosamine phosphate in the cytosol. Glucosamine--Fructose-6-Phosphate Aminotransferase (Isomerizing) (EC 2.6.1.16), encoded by gvh:HMPREF9231_0647.
- 2-Oxoglutarate + L-Aspartate <=> L-Glutamate + Oxaloacetate in the cytosol. 2-oxoglutarate-glutamate aminotransferase (EC 2.6.1.1), encoded by gvg:HMPREF0421_20325.